Cardiolipin Biosynthesis CL(10:0/i-14:0/i-15:0/i-20:0) (PW182976)

Organism: Homo sapiens
Category: Metabolic

Description
Cardiolipin (CL) is an important component of the inner mitochondrial membrane where it constitutes about 20% of the total lipid composition. It is essential for the optimal function of numerous enzymes that are involved in mitochondrial energy metabolism (Wikipedia). Cardiolipin biosynthesis occurs mainly in the mitochondria, but there also exists an alternative synthesis route for CDP-diacylglycerol that takes place in the endoplasmic reticulum. This second route may supplement this pathway. All membrane-localized enzymes are coloured dark green in the image. First, dihydroxyacetone phosphate (or glycerone phosphate) from glycolysis is used by the cytosolic enzyme glycerol-3-phosphate dehydrogenase [NAD(+)] to synthesize sn-glycerol 3-phosphate. Second, the mitochondrial outer membrane enzyme glycerol-3-phosphate acyltransferase esterifies an acyl-group to the sn-1 position of sn-glycerol 3-phosphate to form 1-acyl-sn-glycerol 3-phosphate (lysophosphatidic acid or LPA). Third, the enzyme 1-acyl-sn-glycerol-3-phosphate acyltransferase converts LPA into phosphatidic acid (PA or 1,2-diacyl-sn-glycerol 3-phosphate) by esterifying an acyl-group to the sn-2 position of the glycerol backbone. PA is then transferred to the inner mitochondrial membrane to continue cardiolipin synthesis. Fourth, magnesium-dependent phosphatidate cytidylyltransferase catalyzes the conversion of PA into CDP-diacylglycerol. Fifth, CDP-diacylglycerol--glycerol-3-phosphate 3-phosphatidyltransferase synthesizes phosphatidylglycerophosphate (PGP). Sixth, phosphatidylglycerophosphatase and protein-tyrosine phosphatase dephosphorylates PGP to form phosphatidylglycerol (PG). Last, cardiolipin synthase catalyzes the synthesis of cardiolipin by transferring a phosphatidyl group from a second CDP-diacylglycerol to PG. It requires a divalent metal cation cofactor.

Proteins
Glycerol-3-phosphate dehydrogenase [NAD(+)], cytoplasmic (GPD1, P21695); 1-Acyl-sn-glycerol-3-phosphate acyltransferase epsilon (AGPAT5, Q9NUQ2); Phosphatidate cytidylyltransferase 2 (CDS2, O95674); CDP-diacylglycerol--glycerol-3-phosphate 3-phosphatidyltransferase, mitochondrial (PGS1, Q32NB8); Phosphatidylglycerophosphatase and protein-tyrosine phosphatase 1 (PTPMT1, Q8WUK0); Cardiolipin synthase (CRLS1, Q9UJA2); Glycerol-3-phosphate acyltransferase

Genes in the diagram
GPAM

Metabolites
CDP-DG(i-15:0/i-20:0); Coenzyme A; Cytidine monophosphate; Cytidine triphosphate; Decanoyl-CoA; Dihydroxyacetone phosphate; Glycerol 3-phosphate; Hydrogen Ion; Isotetradecanoyl-CoA; LysoPA(10:0/0:0); NAD; NADH; PA(10:0/i-14:0); PG(16:0/16:0); Phosphate; Pyrophosphate; Water

Reactions among these elements
1. Dihydroxyacetone phosphate + NADH => Glycerol 3-phosphate + NAD; catalysed by Glycerol-3-phosphate dehydrogenase [NAD(+)], cytoplasmic (GPD1)
2. Decanoyl-CoA + Glycerol 3-phosphate => Coenzyme A + LysoPA(10:0/0:0); catalysed by Glycerol-3-phosphate acyltransferase (GPAM), glycerol-3-phosphate acyltransferase
3. LysoPA(10:0/0:0) + Isotetradecanoyl-CoA => Coenzyme A + PA(10:0/i-14:0); catalysed by 1-Acyl-sn-glycerol-3-phosphate acyltransferase epsilon

References
PMID 16678169, PMID 21173190, PMID 22409430, PMID 18238778, PMID 16460752